One subsystem of AGORA2 Salmonella enterica subsp enterica serovar Typhi str CT18, a genome-scale metabolic model of Salmonella enterica subsp enterica serovar Typhi str CT18, version 2.01: 9 reactions and 16 genes.

reaction | equation | compartment | EC | gene rule | PMID
2-dehydro-3-deoxy-6-phosphogalactonate aldolase | 2-Dehydro-3-deoxy-D-galactonate 6-phosphate ⇌ Glyceraldehyde 3-phosphate + Pyruvate | cytosol | 4.1.2.21 | STY3385 or NP_457597.1 | -
galactose-6-phosphate isomerase | 6-Phospho-D-galactose ⇌ D-Tagatose 6-phosphate | cytosol | 5.3.1.26 | NP_454714.1 or NP_457411.1 or STY0119 | -
Galactitol-1-phosphate dehydrogenase | Galactitol 1-phosphate + Nicotinamide adenine dinucleotide ⇌ proton + Nicotinamide adenine dinucleotide - reduced + D-Tagatose 6-phosphate | cytosol | 1.1.1.251 | STY3444 or STY3444 | -
Galactokinase | ATP + D-Galactose → ADP + D-galactopyranose 1-phosphate + proton | cytosol | 2.7.1.6 | NP_455316.1 or STY0807 | -
Galactose-1-Phosphate Uridylyltransferase | D-galactopyranose 1-phosphate + proton + UTP ⇌ Diphosphate + UDP-D-galactose(2-) | cytosol | 2.7.7.10, 2.7.7.64 | STY0808 or NP_455317.1 | -
UDPglucose 4-Epimerase | UDPglucose ⇌ UDP-D-galactose(2-) | cytosol | 5.1.3.2 | STY2299 or STY0809 or STY4660 or NP_455318.1 | -
UDPglucose-Hexose-1-Phosphate Uridylyltransferase | D-galactopyranose 1-phosphate + UDPglucose ⇌ D-Glucose 1-phosphate + UDP-D-galactose(2-) | cytosol | 2.7.7.12 | - | -
UTP-Glucose-1-Phosphate Uridylyltransferase | D-Glucose 1-phosphate + proton + UTP ⇌ Diphosphate + UDPglucose | cytosol | 2.7.7.9 | STY1298 or STY2308 | -
galactitol-1-phosphate:NAD+ oxidoreductase | Galactitol 1-phosphate + Nicotinamide adenine dinucleotide ⇌ L-Tagatose 6-phosphate + Nicotinamide adenine dinucleotide - reduced | cytosol | - | STY3444 | -

Subsystem: Galactose metabolism